Butanoate metabolism in [Ruminococcus] sp. 2789STDY5608794 & sp. 2789STDY5834890 / Firmicutes bacterium CAG:56 (metagenomic species pangenome msp_0164)
Subsystem of Gut microbiome atlas model msp_0164, a genome-scale metabolic model of [Ruminococcus] sp. 2789STDY5608794 & sp. 2789STDY5834890 / Firmicutes bacterium CAG:56 (metagenomic species pangenome msp_0164). It holds 9 reactions.
The model file names no subsystems; reactions are grouped by the subsystem or pathway that their identifiers have in BiGG, VMH, KEGG or MetaCyc, so a group may be only a fragment of its pathway.

1. butyraldehyde:NAD+ oxidoreductase (CoA-acetylating) (rxn00869), EC 1.2.1.10, 1.2.1.57
   NAD + CoA + Butanal → NADH + H+ + Butyryl-CoA  (cytosol)

2. 4-Hydroxybutanoate:NAD+ oxidoreductase (rxn01201), EC 1.1.1.61
   NADH + H+ + 4-Oxobutanoate → NAD + 4-Hydroxybutanoate  (cytosol)

3. acetyl-CoA: 4-hydroxybutanoate CoA transferase (rxn03641), EC 2.8.3.-
   Acetyl-CoA + 4-Hydroxybutanoate ⇌ Acetate + 4-Hydroxybutyryl-CoA  (cytosol)

4. (E)-Glutaconate CoA-transferase (rxn02810), EC 2.8.3.12
   Acetyl-CoA + 2-Hydroxyglutarate ⇌ Acetate + 2-Hydroxyglutaryl-CoA  (cytosol)

5. 4-hydroxybutyryl-CoA dehydratase (rxn03642), EC 4.2.1.120
   4-Hydroxybutyryl-CoA ⇌ H2O + 3-Butenoyl-CoA  (cytosol)

6. Vinylacetyl-CoA delta3-delta2-isomerase (rxn02171), EC 5.3.3.3
   3-Butenoyl-CoA ⇌ Crotonyl-CoA  (cytosol)

7. Acetoin:NAD+ oxidoreductase (rxn01685), EC 1.1.1.5, 1.1.1.4
   NADH + H+ + DTYL → NAD + ACTN  (cytosol)

8. (S,S)-Butane-2,3-diol:NAD+ oxidoreductase (rxn01686), EC 1.1.1.76
   NADH + H+ + ACTN → NAD + (S,S)-2,3-Butanediol  (cytosol)

9. 3-Butyn-1-al:NAD+ oxidoreductase (rxn03468), EC 1.2.1.3
   H2O + NAD + 3-Butyn-1-al → NADH + 2 H+ + 3-Butynoate  (cytosol)